B_wexlerae (DriesClose/Validation-PaRMMoSaHN): tetrahydrofolate biosynthesis II
Organism: an organism or community that the file does not name
4 reactions and 3 genes.

1. 10-Formyltetrahydrofolate:L-glutamate ligase (ADP-forming), EC 6.3.2.12
   ATP + L-Glutamate + 10-Formyltetrahydrofolate -> Phosphate + H+ + ADP + 10-Formyl-THF-L-glutamate  (cytosol)
   Genes: KMAKEL_01625 or KMAKEL_14475

2. 2-amino-4-hydroxy-6-hydroxymethyl-7,8-dihydropteridine:4-aminobenzoate 2-amino-4-hydroxydihydropteridine-6-methenyltransferase, EC 2.5.1.15
   ABEE + 6-hydroxymethyl dihydropterin -> H2O + Dihydropteroate  (cytosol)
   Genes: KMAKEL_00880

3. 7,8-dihydropteroate:L-glutamate ligase (ADP-forming), EC 6.3.2.12
   ATP + L-Glutamate + Dihydropteroate -> Phosphate + H+ + ADP + Dihydrofolate  (cytosol)
   Genes: KMAKEL_01625 or KMAKEL_14475

4. 2-amino-4-hydroxy-6-hydroxymethyl-7,8-dihydropteridine-diphosphate:4-aminobenzoate 2-amino-4-hydroxydihydropteridine-6-methenyltransferase, EC 2.5.1.15
   ABEE + 2-Amino-4-hydroxy-6-hydroxymethyl-7-8-dihydropteridinediphosphate -> PPi + H+ + Dihydropteroate  (cytosol)
   Genes: KMAKEL_00880

Genes: KMAKEL_01625, KMAKEL_14475, KMAKEL_00880